Path2Models BMID000000141247: Penicillin and cephalosporin biosynthesis
Organism: Cupriavidus necator (strain ATCC 17699 / H16 / DSM 428 / Stanier 337)
2 reactions and 9 genes.
The model assigns no subsystems; reactions are grouped by the KEGG pathway of their KEGG reaction, so a group may be only a fragment of its pathway. Arrows are two-way because the pipeline did not curate directions.

reaction | equation | compartment | EC | gene rule | PMID
Penicillin amidohydrolase | H2O + penicillin <-> 6-aminopenicillanic acid zwitterion + fatty acid anion | intracellular | 3.5.1.11 | H16_A1918 or H16_B2499 or MetaCyc_GJUJ_1887_MONOMER | -
Penicillin hydrolase | H2O + penicillin <-> penicilloic acid | intracellular | 3.5.2.6 | H16_A1195 or H16_A2128 or H16_B0553 or H16_B0871 or H16_B1301 or H16_B1495 | -

Genes: H16_A1918, H16_B2499, MetaCyc_GJUJ_1887_MONOMER, H16_A1195, H16_A2128, H16_B0553, H16_B0871, H16_B1301, H16_B1495